One subsystem of L_lactis_NZ9000 (DriesClose/Validation-PaRMMoSaHN), a genome-scale metabolic model of an organism or community that the file does not name: 5 reactions and 2 genes.

1. D-Glucitol:NAD+ 2-oxidoreductase, EC 1.1.1.14
   NAD + Sorbitol ⇌ H+ + NADH + D-Fructose  (cytosol)
   Genes: KDHFCO_08515

2. ATP:D-fructose 6-phosphotransferase, EC 2.7.1.4
   ATP + D-Fructose → H+ + ADP + D-fructose-6-phosphate  (cytosol)
   Genes: KDHFCO_05280

3. ATP:D-fructose 6-phosphotransferase, EC 2.7.1.4
   ATP + D-Fructose → H+ + ADP + 6-O-phosphonato-beta-D-fructofuranose  (cytosol)
   Genes: KDHFCO_05280

4. L-iditol:NAD+ 2-oxidoreductase, EC 1.1.1.14
   NAD + L-Iditol ⇌ H+ + NADH + L-Sorbose  (cytosol)
   Genes: KDHFCO_08515

5. ATP:D-fructose 6-phosphotransferase, EC 2.7.1.4
   ATP + FRUCTOSE → H+ + ADP + 6-O-phosphonato-beta-D-fructofuranose  (cytosol)
   Genes: KDHFCO_05280

Genes: KDHFCO_05280, KDHFCO_08515

Subsystem: D-sorbitol degradation I